ecModel_batch (SysBioChalmers/EnzymeConstrained_humanModels): Beta oxidation of unsaturated fatty acids (n-9) (mitochondrial)
Organism: Homo sapiens
43 reactions and 13 genes.

1. (arm) (arm_HMR_3218)
   (13Z)-docosenoyl-CoA + FAD -> pmet_HMR_3218  (mitochondria)
   Genes: ACADVL or ACADM or ACAD9

2. (No1) (HMR_3218No1)
   6.825e-06 prot_P49748 [extracellular] + pmet_HMR_3218 [mitochondria] -> FADH2 [mitochondria] + trans,cis-2,13-docosadienoyl-CoA [mitochondria]
   Genes: ACADVL

3. (No1) (HMR_3219No1)
   H2O [mitochondria] + trans,cis-2,13-docosadienoyl-CoA [mitochondria] + 4.9017e-08 prot_P30084 [extracellular] + 4.9017e-08 prot_P40939 [extracellular] + 4.9017e-08 prot_Q08426 [extracellular] -> 3(S)-hydroxy-13-cis-docosenoyl-CoA [mitochondria]
   Genes: HADHA and EHHADH and ECHS1

4. (No1) (HMR_3220No1)
   3(S)-hydroxy-13-cis-docosenoyl-CoA [mitochondria] + NAD+ [mitochondria] + 1.5288e-07 prot_P40939 [extracellular] + 1.5288e-07 prot_Q16836 [extracellular] + 1.5288e-07 prot_Q99714 [extracellular] -> 3-oxo-13cis-docosenoyl-CoA [mitochondria] + H+ [mitochondria] + NADH [mitochondria]
   Genes: HSD17B10 and HADHA and HADH

5. (No1) (HMR_3221No1)
   3-oxo-13cis-docosenoyl-CoA [mitochondria] + CoA [mitochondria] + 1.8769e-05 prot_P40939 [extracellular] + 1.8769e-05 prot_P42765 [extracellular] + 1.8769e-05 prot_P55084 [extracellular] -> (11Z)-eicosenoyl-CoA [mitochondria] + acetyl-CoA [mitochondria]
   Genes: HADHA and HADHB and ACAA2

6. (arm) (arm_HMR_3222)
   (11Z)-eicosenoyl-CoA + FAD -> pmet_HMR_3222  (mitochondria)
   Genes: ACADVL or ACADM or ACAD9

7. (No1) (HMR_3222No1)
   6.825e-06 prot_P49748 [extracellular] + pmet_HMR_3222 [mitochondria] -> FADH2 [mitochondria] + trans,cis-2,11-eicosadienoyl-CoA [mitochondria]
   Genes: ACADVL

8. (No1) (HMR_3223No1)
   H2O [mitochondria] + trans,cis-2,11-eicosadienoyl-CoA [mitochondria] + 4.9017e-08 prot_P30084 [extracellular] + 4.9017e-08 prot_P40939 [extracellular] + 4.9017e-08 prot_Q08426 [extracellular] -> 3(S)-hydroxy-11-cis-eicosenoyl-CoA [mitochondria]
   Genes: HADHA and EHHADH and ECHS1

9. (No1) (HMR_3224No1)
   3(S)-hydroxy-11-cis-eicosenoyl-CoA [mitochondria] + NAD+ [mitochondria] + 1.5288e-07 prot_P40939 [extracellular] + 1.5288e-07 prot_Q16836 [extracellular] + 1.5288e-07 prot_Q99714 [extracellular] -> 3-oxo-11-cis-eicosenoyl-CoA [mitochondria] + H+ [mitochondria] + NADH [mitochondria]
   Genes: HSD17B10 and HADHA and HADH

10. (No1) (HMR_3225No1)
   3-oxo-11-cis-eicosenoyl-CoA [mitochondria] + CoA [mitochondria] + 1.8769e-05 prot_P40939 [extracellular] + 1.8769e-05 prot_P42765 [extracellular] + 1.8769e-05 prot_P55084 [extracellular] -> acetyl-CoA [mitochondria] + oleoyl-CoA [mitochondria]
   Genes: HADHA and HADHB and ACAA2

11. (arm) (arm_HMR_3226)
   FAD + oleoyl-CoA -> pmet_HMR_3226  (mitochondria)
   Genes: ACADVL or ACADM or ACAD9

12. (No1) (HMR_3226No1)
   6.825e-06 prot_P49748 [extracellular] + pmet_HMR_3226 [mitochondria] -> FADH2 [mitochondria] + trans,cis-octadeca-2,9-dienoyl-CoA [mitochondria]
   Genes: ACADVL

13. (No1) (HMR_3227No1)
   H2O [mitochondria] + trans,cis-octadeca-2,9-dienoyl-CoA [mitochondria] + 4.9017e-08 prot_P30084 [extracellular] + 4.9017e-08 prot_P40939 [extracellular] + 4.9017e-08 prot_Q08426 [extracellular] -> (S)-3-hydroxyoleyleoyl-CoA [mitochondria]
   Genes: HADHA and EHHADH and ECHS1

14. (No1) (HMR_3228No1)
   (S)-3-hydroxyoleyleoyl-CoA [mitochondria] + NAD+ [mitochondria] + 1.5288e-07 prot_P40939 [extracellular] + 1.5288e-07 prot_Q16836 [extracellular] + 1.5288e-07 prot_Q99714 [extracellular] -> 3-oxooleoyl-CoA [mitochondria] + H+ [mitochondria] + NADH [mitochondria]
   Genes: HSD17B10 and HADHA and HADH

15. (No1) (HMR_3229No1)
   3-oxooleoyl-CoA [mitochondria] + CoA [mitochondria] + 1.8769e-05 prot_P40939 [extracellular] + 1.8769e-05 prot_P42765 [extracellular] + 1.8769e-05 prot_P55084 [extracellular] -> 7-hexadecenoyl-CoA [mitochondria] + acetyl-CoA [mitochondria]
   Genes: HADHA and HADHB and ACAA2

16. (arm) (arm_HMR_3230)
   7-hexadecenoyl-CoA + FAD -> pmet_HMR_3230  (mitochondria)
   Genes: ACADVL or ACADM or ACAD9

17. (No1) (HMR_3230No1)
   6.825e-06 prot_P49748 [extracellular] + pmet_HMR_3230 [mitochondria] -> FADH2 [mitochondria] + trans,cis-hexadeca-2,7-dienoyl-CoA [mitochondria]
   Genes: ACADVL

18. (No1) (HMR_3231No1)
   H2O [mitochondria] + trans,cis-hexadeca-2,7-dienoyl-CoA [mitochondria] + 4.9017e-08 prot_P30084 [extracellular] + 4.9017e-08 prot_P40939 [extracellular] + 4.9017e-08 prot_Q08426 [extracellular] -> (S)-3-hydroxy-7-hexadecenoyl-CoA [mitochondria]
   Genes: HADHA and EHHADH and ECHS1

19. (No1) (HMR_3232No1)
   (S)-3-hydroxy-7-hexadecenoyl-CoA [mitochondria] + NAD+ [mitochondria] + 1.5288e-07 prot_P40939 [extracellular] + 1.5288e-07 prot_Q16836 [extracellular] + 1.5288e-07 prot_Q99714 [extracellular] -> 3-oxo-7-hexadecenoyl-CoA [mitochondria] + H+ [mitochondria] + NADH [mitochondria]
   Genes: HSD17B10 and HADHA and HADH

20. (No1) (HMR_3233No1)
   3-oxo-7-hexadecenoyl-CoA [mitochondria] + CoA [mitochondria] + 1.8769e-05 prot_P40939 [extracellular] + 1.8769e-05 prot_P42765 [extracellular] + 1.8769e-05 prot_P55084 [extracellular] -> 5-tetradecenoyl-CoA [mitochondria] + acetyl-CoA [mitochondria]
   Genes: HADHA and HADHB and ACAA2

21. (arm) (arm_HMR_3234)
   5-tetradecenoyl-CoA + FAD -> pmet_HMR_3234  (mitochondria)
   Genes: ACADVL or ACADM or ACAD9

22. (No1) (HMR_3234No1)
   6.825e-06 prot_P49748 [extracellular] + pmet_HMR_3234 [mitochondria] -> FADH2 [mitochondria] + trans,cis-myristo-2,5-dienoyl-CoA [mitochondria]
   Genes: ACADVL

23. (No1) (HMR_3235No1)
   H2O [mitochondria] + trans,cis-myristo-2,5-dienoyl-CoA [mitochondria] + 4.9017e-08 prot_P30084 [extracellular] + 4.9017e-08 prot_P40939 [extracellular] + 4.9017e-08 prot_Q08426 [extracellular] -> cis-(3S)-hydroxytetradec-5-enoyl-CoA [mitochondria]
   Genes: HADHA and EHHADH and ECHS1

24. (No1) (HMR_3236No1)
   cis-(3S)-hydroxytetradec-5-enoyl-CoA [mitochondria] + NAD+ [mitochondria] + 1.5288e-07 prot_P40939 [extracellular] + 1.5288e-07 prot_Q16836 [extracellular] + 1.5288e-07 prot_Q99714 [extracellular] -> 3-oxomyrist-5-enoyl-CoA [mitochondria] + H+ [mitochondria] + NADH [mitochondria]
   Genes: HSD17B10 and HADHA and HADH

25. (No1) (HMR_3237No1)
   3-oxomyrist-5-enoyl-CoA [mitochondria] + CoA [mitochondria] + 1.8769e-05 prot_P40939 [extracellular] + 1.8769e-05 prot_P42765 [extracellular] + 1.8769e-05 prot_P55084 [extracellular] -> (3Z)-dodecenoyl-CoA [mitochondria] + acetyl-CoA [mitochondria]
   Genes: HADHA and HADHB and ACAA2

26. (reversible) (arm) (arm_HMR_3239_REV)
   (3Z)-dodecenoyl-CoA -> pmet_HMR_3239_REV  (mitochondria)
   Genes: ECH1 or ECI1 or ECI2

27. (reversible) (No1) (HMR_3239_REVNo1)
   5.6805e-08 prot_Q13011 [extracellular] + pmet_HMR_3239_REV [mitochondria] -> (2E)-dodecenoyl-CoA [mitochondria]
   Genes: ECH1

28. (arm) (arm_HMR_3239)
   (2E)-dodecenoyl-CoA -> pmet_HMR_3239  (mitochondria)
   Genes: ECH1 or ECI1 or ECI2

29. (No1) (HMR_3239No1)
   5.6805e-08 prot_Q13011 [extracellular] + pmet_HMR_3239 [mitochondria] -> (3Z)-dodecenoyl-CoA [mitochondria]
   Genes: ECH1

30. (No2) (HMR_3239No2)
   1.0175e-05 prot_P42126 [extracellular] + pmet_HMR_3239 [mitochondria] -> (3Z)-dodecenoyl-CoA [mitochondria]
   Genes: ECI1

31. (No3) (HMR_3239No3)
   1.0175e-05 prot_O75521 [extracellular] + pmet_HMR_3239 [mitochondria] -> (3Z)-dodecenoyl-CoA [mitochondria]
   Genes: ECI2

32. (reversible) (No2) (HMR_3239_REVNo2)
   1.0175e-05 prot_P42126 [extracellular] + pmet_HMR_3239_REV [mitochondria] -> (2E)-dodecenoyl-CoA [mitochondria]
   Genes: ECI1

33. (reversible) (No3) (HMR_3239_REVNo3)
   1.0175e-05 prot_O75521 [extracellular] + pmet_HMR_3239_REV [mitochondria] -> (2E)-dodecenoyl-CoA [mitochondria]
   Genes: ECI2

34. (No2) (HMR_3234No2)
   1.4468e-05 prot_P11310 [extracellular] + pmet_HMR_3234 [mitochondria] -> FADH2 [mitochondria] + trans,cis-myristo-2,5-dienoyl-CoA [mitochondria]
   Genes: ACADM

35. (No3) (HMR_3234No3)
   2.8637e-08 prot_Q9H845 [extracellular] + pmet_HMR_3234 [mitochondria] -> FADH2 [mitochondria] + trans,cis-myristo-2,5-dienoyl-CoA [mitochondria]
   Genes: ACAD9

36. (No2) (HMR_3230No2)
   1.4468e-05 prot_P11310 [extracellular] + pmet_HMR_3230 [mitochondria] -> FADH2 [mitochondria] + trans,cis-hexadeca-2,7-dienoyl-CoA [mitochondria]
   Genes: ACADM

37. (No3) (HMR_3230No3)
   2.8637e-08 prot_Q9H845 [extracellular] + pmet_HMR_3230 [mitochondria] -> FADH2 [mitochondria] + trans,cis-hexadeca-2,7-dienoyl-CoA [mitochondria]
   Genes: ACAD9

38. (No2) (HMR_3226No2)
   1.4468e-05 prot_P11310 [extracellular] + pmet_HMR_3226 [mitochondria] -> FADH2 [mitochondria] + trans,cis-octadeca-2,9-dienoyl-CoA [mitochondria]
   Genes: ACADM

39. (No3) (HMR_3226No3)
   2.8637e-08 prot_Q9H845 [extracellular] + pmet_HMR_3226 [mitochondria] -> FADH2 [mitochondria] + trans,cis-octadeca-2,9-dienoyl-CoA [mitochondria]
   Genes: ACAD9

40. (No2) (HMR_3222No2)
   1.4468e-05 prot_P11310 [extracellular] + pmet_HMR_3222 [mitochondria] -> FADH2 [mitochondria] + trans,cis-2,11-eicosadienoyl-CoA [mitochondria]
   Genes: ACADM

41. (No3) (HMR_3222No3)
   2.8637e-08 prot_Q9H845 [extracellular] + pmet_HMR_3222 [mitochondria] -> FADH2 [mitochondria] + trans,cis-2,11-eicosadienoyl-CoA [mitochondria]
   Genes: ACAD9

42. (No2) (HMR_3218No2)
   1.4468e-05 prot_P11310 [extracellular] + pmet_HMR_3218 [mitochondria] -> FADH2 [mitochondria] + trans,cis-2,13-docosadienoyl-CoA [mitochondria]
   Genes: ACADM

43. (No3) (HMR_3218No3)
   2.8637e-08 prot_Q9H845 [extracellular] + pmet_HMR_3218 [mitochondria] -> FADH2 [mitochondria] + trans,cis-2,13-docosadienoyl-CoA [mitochondria]
   Genes: ACAD9